536231.5.PATRIC.KEGGprot.bhi (csbl/cdifficile_diet_interactions): Exchange and demand reactions
Organism: an organism or community that the file does not name
45 reactions.

Boundary reactions, extracellular, both ways: Riboflavin; L-Proline; Na+; L-Phenylalanine; Mn2+; Mg; Cytosine; Ca2+; L-Valine; Thyminose; HYXN; PAN; L-Glutamate; Phosphate; Sulfite; Cl-; BIOT; L-Lysine; H2O; L-Histidine; L-Leucine; L-Tyrosine; K+; Pyridoxol; Co2+; Fe2+; L-Methionine; Nicotinamide; Sucrose; Folate; L-Isoleucine; L-Tryptophan; H+; D-glucose-6-phosphate; L-Alanine; L-Arginine; L-Asparagine; L-Aspartate; L-Cysteine; L-Glutamine; Glycine; L-Serine; L-Threonine; D-Glucose.
Boundary reactions, cytosol, leaves the system: Biomass.